Alanine, aspartate and glutamate metabolism in an organism or community that the file does not name
Subsystem of Automatically generated model for Zebrafish-Skin-het - Zebrafish-Skin-het (SimonLammmm/ad-pd-retinoid), a genome-scale metabolic model of an organism or community that the file does not name. It holds 5 reactions.
The model file names no subsystems; reactions are grouped by the subsystem or pathway that their identifiers have in BiGG, VMH, KEGG or MetaCyc, so a group may be only a fragment of its pathway.

1. Carbon-dioxide:ammonia ligase (ADP-forming,carbamate-phosphorylating) [mitochondria] (R268_m), EC 6.3.4.16
   H2O + 2 ATP + CO2 + Ammonia <-> 2 ADP + Phosphate + Carbamoyl phosphate  (mitochondrial matrix)

2. L-Aspartic acid:oxygen oxidoreductase (deaminating) [mitochondria] (LASPO1m), EC 1.4.3.2
   H2O + O2 + L-Aspartate -> Ammonia + Hydrogen peroxide + Oxaloacetate  (mitochondrial matrix)

3. L-Alanine:glyoxylate aminotransferase [mitochondria] (AGTm), EC 2.6.1.44
   L-Alanine + Glyoxylate -> Pyruvate + Glycine  (mitochondrial matrix)

4. (S)-1-pyrroline-5-carboxylate:NADP+ oxidoreductase [mitochondria] (R495_m), EC 1.5.1.12
   2 H2O + NADP+ + 1-Pyrroline-5-carboxylate -> NADPH + L-Glutamate + H+  (mitochondrial matrix)

5. L-glutamate:NAD+ oxidoreductase (deaminating) [mitochondria] (GLUDxm), EC 1.4.1.3
   H2O + NAD+ + L-Glutamate <-> NADH + Ammonia + 2-Oxoglutarate + H+  (mitochondrial matrix)